# Carbon metabolism - Erwinia tasmaniensis
KEGG pathway eta01200
Organism: Erwinia tasmaniensis (Prokaryotes > Bacteria > Enterobacteria > Erwinia)
Genes are placed on KEGG's reference pathway by orthology. The organism may not use every step.
Class: Pathway map

[Pentose phosphate pathway (Pentose phosphate cycle) (module M00004, complete in this genome)]
1) beta-D-Glucose 6-phosphate => D-Glucono-1,5-lactone 6-phosphate. beta-D-Glucose 6-phosphate + NADP+ <=> D-Glucono-1,5-lactone 6-phosphate + NADPH + H+ (R02736, EC 1.1.1.363, 1.1.1.49). Catalysed by glucose-6-phosphate 1-dehydrogenase: zwf (ETA_14980). Alternatively: beta-D-Glucose 6-phosphate + NAD+ <=> D-Glucono-1,5-lactone 6-phosphate + NADH + H+ (R10907, EC 1.1.1.363). Catalysed by glucose-6-phosphate 1-dehydrogenase: zwf.
2) D-Glucono-1,5-lactone 6-phosphate => 6-Phospho-D-gluconate. D-Glucono-1,5-lactone 6-phosphate + H2O <=> 6-Phospho-D-gluconate (R02035, EC 3.1.1.31). Catalysed by 6-phosphogluconolactonase: pgl (ETA_22700).
3) 6-Phospho-D-gluconate => D-Ribulose 5-phosphate. 6-Phospho-D-gluconate + NADP+ <=> D-Ribulose 5-phosphate + CO2 + NADPH + H+ (R01528, EC 1.1.1.44). Catalysed by 6-phosphogluconate dehydrogenase: gnd (ETA_13450). Alternatively: 6-Phospho-D-gluconate + NAD+ <=> D-Ribulose 5-phosphate + CO2 + NADH + H+ (R10221, EC 1.1.1.343). Catalysed by 6-phosphogluconate dehydrogenase: gnd.
4) D-Ribulose 5-phosphate <=> D-Xylulose 5-phosphate (R01529, EC 5.1.3.1). Catalysed by ribulose-phosphate 3-epimerase: rpe (ETA_32020).
5) From the product of step 3: D-Ribulose 5-phosphate <=> D-Ribose 5-phosphate. D-Ribose 5-phosphate <=> D-Ribulose 5-phosphate (R01056, EC 5.3.1.6). Catalysed by ribose 5-phosphate isomerase A: rpiA (ETA_28080).
6) D-Ribose 5-phosphate + D-Xylulose 5-phosphate <=> Sedoheptulose 7-phosphate + D-Glyceraldehyde 3-phosphate. Sedoheptulose 7-phosphate + D-Glyceraldehyde 3-phosphate <=> D-Ribose 5-phosphate + D-Xylulose 5-phosphate (R01641, EC 2.2.1.1). Catalysed by transketolase: tktB (ETA_10830), tktA (ETA_28160).
7) Sedoheptulose 7-phosphate + D-Glyceraldehyde 3-phosphate <=> D-Erythrose 4-phosphate + D-Fructose 6-phosphate (R08575, EC 2.2.1.2). Catalysed by transaldolase: talB (ETA_07020), talA (ETA_10840).
8) D-Erythrose 4-phosphate + D-Xylulose 5-phosphate <=> D-Fructose 6-phosphate + D-Glyceraldehyde 3-phosphate. D-Fructose 6-phosphate + D-Glyceraldehyde 3-phosphate <=> D-Erythrose 4-phosphate + D-Xylulose 5-phosphate (R01067, EC 2.2.1.1). Catalysed by transketolase: tktB, tktA.
9) D-Fructose 6-phosphate <=> alpha-D-Glucose 6-phosphate. alpha-D-Glucose 6-phosphate <=> D-Fructose 6-phosphate (R13199, EC 5.3.1.9). Catalysed by glucose-6-phosphate isomerase: pgi (ETA_31110).
10) alpha-D-Glucose 6-phosphate <=> beta-D-Glucose 6-phosphate (R02739, EC 5.3.1.9). Catalysed by glucose-6-phosphate isomerase: pgi.

[Glycolysis (Embden-Meyerhof pathway), glucose => pyruvate (module M00001, complete in this genome)]
1) alpha-D-Glucose => alpha-D-Glucose 6-phosphate. ATP + alpha-D-Glucose <=> ADP + alpha-D-Glucose 6-phosphate (R01786, EC 2.7.1.2). Catalysed by glucokinase: glk (ETA_11140).
2) alpha-D-Glucose 6-phosphate <=> D-Fructose 6-phosphate. Reaction R13199 (pgi), as in step 9 of module M00004.
3) D-Fructose 6-phosphate => D-Fructose 1,6-bisphosphate. ATP + D-Fructose 6-phosphate <=> ADP + D-Fructose 1,6-bisphosphate (R00756, EC 2.7.1.11). Catalysed by 6-phosphofructokinase 1: pfkA (ETA_00980).
4) D-Fructose 1,6-bisphosphate <=> Glycerone phosphate + D-Glyceraldehyde 3-phosphate (R01068, EC 4.1.2.13). Catalysed by fructose-bisphosphate aldolase, class II: fba (ETA_28130).
5) Glycerone phosphate <=> D-Glyceraldehyde 3-phosphate. D-Glyceraldehyde 3-phosphate <=> Glycerone phosphate (R01015, EC 5.3.1.1). Catalysed by triosephosphate isomerase (TIM): tpiA (ETA_01060).
6) D-Glyceraldehyde 3-phosphate <=> 3-Phospho-D-glyceroyl phosphate. D-Glyceraldehyde 3-phosphate + Orthophosphate + NAD+ <=> 3-Phospho-D-glyceroyl phosphate + NADH + H+ (R01061, EC 1.2.1.12). Catalysed by glyceraldehyde 3-phosphate dehydrogenase (phosphorylating): gapA (ETA_15590).
7) 3-Phospho-D-glyceroyl phosphate <=> 3-Phospho-D-glycerate. ATP + 3-Phospho-D-glycerate <=> ADP + 3-Phospho-D-glyceroyl phosphate (R01512, EC 2.7.2.3). Catalysed by phosphoglycerate kinase: pgk (ETA_28140).
8) 3-Phospho-D-glycerate <=> 2-Phospho-D-glycerate. 2-Phospho-D-glycerate <=> 3-Phospho-D-glycerate (R01518, EC 5.4.2.11). Catalysed by 2,3-bisphosphoglycerate-dependent phosphoglycerate mutase: gpmA (ETA_22810); 2,3-bisphosphoglycerate-dependent phosphoglycerate mutase: gpmB (ETA_06930).
9) 2-Phospho-D-glycerate <=> Phosphoenolpyruvate. 2-Phospho-D-glycerate <=> Phosphoenolpyruvate + H2O (R00658, EC 4.2.1.11). Catalysed by enolase 1/2/3: eno (ETA_27200).
10) Phosphoenolpyruvate => Pyruvate. ATP + Pyruvate <=> ADP + Phosphoenolpyruvate (R00200, EC 2.7.1.40). Catalysed by pyruvate kinase: pykA (ETA_14970), ETA_18130.

[Citrate cycle (TCA cycle, Krebs cycle) (module M00009, complete in this genome)]
1) Acetyl-CoA + Oxaloacetate <=> Citrate. Citrate + CoA <=> Acetyl-CoA + H2O + Oxaloacetate (R00351, EC 2.3.3.1). Catalysed by citrate synthase: gltA (ETA_23090).
2) Citrate => Isocitrate. Citrate <=> cis-Aconitate + H2O (R01325, EC 4.2.1.3). Catalysed by aconitate hydratase: acnA (ETA_16160); aconitate hydratase 2 / 2-methylisocitrate dehydratase: acnB (ETA_08280). Then: Isocitrate <=> cis-Aconitate + H2O (R01900, EC 4.2.1.3). Catalysed by aconitate hydratase: acnA; aconitate hydratase 2 / 2-methylisocitrate dehydratase: acnB. Alternatively: Citrate <=> Isocitrate (R01324, EC 4.2.1.3). Catalysed by aconitate hydratase: acnA; aconitate hydratase 2 / 2-methylisocitrate dehydratase: acnB.
3) Isocitrate => 2-Oxoglutarate. Isocitrate + NADP+ <=> Oxalosuccinate + NADPH + H+ (R01899, EC 1.1.1.42). Catalysed by isocitrate dehydrogenase: icd (ETA_19490). Then: Oxalosuccinate <=> 2-Oxoglutarate + CO2 (R00268, EC 1.1.1.42). Catalysed by isocitrate dehydrogenase: icd. Alternatively: Isocitrate + NADP+ <=> 2-Oxoglutarate + CO2 + NADPH + H+ (R00267, EC 1.1.1.42). Catalysed by isocitrate dehydrogenase: icd.
4) 2-Oxoglutarate + Enzyme N6-(lipoyl)lysine => [Dihydrolipoyllysine-residue succinyltransferase] S-succinyldihydrolipoyllysine. 2-Oxoglutarate + Thiamin diphosphate <=> 3-Carboxy-1-hydroxypropyl-ThPP + CO2 (R00621, EC 1.2.4.2). Catalysed by 2-oxoglutarate dehydrogenase E1 component: sucA (ETA_23040). Then: 3-Carboxy-1-hydroxypropyl-ThPP + Enzyme N6-(lipoyl)lysine <=> [Dihydrolipoyllysine-residue succinyltransferase] S-succinyldihydrolipoyllysine + Thiamin diphosphate (R03316, EC 1.2.4.2). Catalysed by 2-oxoglutarate dehydrogenase E1 component: sucA. Alternatively: 2-Oxoglutarate + Enzyme N6-(lipoyl)lysine <=> [Dihydrolipoyllysine-residue succinyltransferase] S-succinyldihydrolipoyllysine + CO2 (R01700, EC 1.2.4.2). Catalysed by 2-oxoglutarate dehydrogenase E1 component: sucA.
5) [Dihydrolipoyllysine-residue succinyltransferase] S-succinyldihydrolipoyllysine => Succinyl-CoA + Enzyme N6-(dihydrolipoyl)lysine. Succinyl-CoA + Enzyme N6-(dihydrolipoyl)lysine <=> CoA + [Dihydrolipoyllysine-residue succinyltransferase] S-succinyldihydrolipoyllysine (R02570, EC 2.3.1.61). Catalysed by 2-oxoglutarate dehydrogenase E2 component (dihydrolipoamide succinyltransferase): sucB (ETA_23030).
6) Enzyme N6-(dihydrolipoyl)lysine => Enzyme N6-(lipoyl)lysine. Enzyme N6-(dihydrolipoyl)lysine + NAD+ <=> Enzyme N6-(lipoyl)lysine + NADH + H+ (R07618, EC 1.8.1.4). Catalysed by dihydrolipoyl dehydrogenase: lpdA (ETA_08160).
7) Succinyl-CoA <=> Succinate. ATP + Succinate + CoA <=> ADP + Orthophosphate + Succinyl-CoA (R00405, EC 6.2.1.5). Catalysed by succinyl-CoA synthetase alpha subunit: sucD (ETA_23010); succinyl-CoA synthetase beta subunit: sucC (ETA_23020).
8) Succinate <=> Fumarate. Quinone + Succinate <=> Hydroquinone + Fumarate (R02164, EC 1.3.5.1). Catalysed by succinate dehydrogenase flavoprotein subunit: sdhA (ETA_23060); succinate dehydrogenase iron-sulfur subunit: sdhB (ETA_23050); succinate dehydrogenase cytochrome b subunit: sdhC (ETA_23080); succinate dehydrogenase membrane anchor subunit: sdhD (ETA_23070).
9) Fumarate <=> (S)-Malate. (S)-Malate <=> Fumarate + H2O (R01082, EC 4.2.1.2). Catalysed by fumarate hydratase, class I: fumA (ETA_19280); fumarate hydratase, class II: fumC (ETA_17630).
10) (S)-Malate => Oxaloacetate. (S)-Malate + NAD+ <=> Oxaloacetate + NADH + H+ (R00342, EC 1.1.1.37). Catalysed by malate dehydrogenase: mdh (ETA_02980). Alternatively: (S)-Malate + Quinone <=> Oxaloacetate + Hydroquinone (R00361, EC 1.1.5.4). Catalysed by malate dehydrogenase (quinone): mqo (ETA_01050), mqo (ETA_17080).

[Glycine cleavage system (module M00621, complete in this genome)]
1) Glycine + Lipoylprotein <=> [Protein]-S8-aminomethyldihydrolipoyllysine + CO2 (R03425, EC 1.4.4.2). Catalysed by glycine cleavage system P protein (glycine dehydrogenase): gcvP (ETA_27960).
2) [Protein]-S8-aminomethyldihydrolipoyllysine + Tetrahydrofolate <=> Dihydrolipoylprotein + 5,10-Methylenetetrahydrofolate + Ammonia (R04125, EC 2.1.2.10). Catalysed by glycine cleavage system T protein (aminomethyltransferase): gcvT (ETA_27980).
3) Dihydrolipoylprotein => Lipoylprotein. Dihydrolipoylprotein + NAD+ <=> Lipoylprotein + NADH + H+ (R03815, EC 1.8.1.4). Catalysed by dihydrolipoyl dehydrogenase: lpdA.
4) From the substrate of step 2: Glycine + Tetrahydrofolate => Ammonia + 5,10-Methylenetetrahydrofolate. Glycine + Tetrahydrofolate + NAD+ <=> 5,10-Methylenetetrahydrofolate + Ammonia + CO2 + NADH + H+ (R01221, EC 1.4.1.27). Catalysed by glycine cleavage system P protein (glycine dehydrogenase): gcvP; dihydrolipoyl dehydrogenase: lpdA; glycine cleavage system T protein (aminomethyltransferase): gcvT; glycine cleavage system H protein: gcvH (ETA_27970).

[Serine biosynthesis, glycerate-3P => serine (module M00020, complete in this genome)]
1) 3-Phospho-D-glycerate => 3-Phosphonooxypyruvate. 3-Phospho-D-glycerate + NAD+ <=> 3-Phosphonooxypyruvate + NADH + H+ (R01513, EC 1.1.1.95). Catalysed by D-3-phosphoglycerate dehydrogenase / 2-oxoglutarate reductase: serA (ETA_28070).
2) 3-Phosphonooxypyruvate => O-Phospho-L-serine. O-Phospho-L-serine + 2-Oxoglutarate <=> 3-Phosphonooxypyruvate + L-Glutamate (R04173, EC 2.6.1.52). Catalysed by phosphoserine aminotransferase: serC (ETA_21450).
3) O-Phospho-L-serine => L-Serine. O-Phospho-L-serine + H2O <=> L-Serine + Orthophosphate (R00582, EC 3.1.3.3). Catalysed by phosphoserine phosphatase: serB (ETA_06720).

[Cysteine biosynthesis, serine => cysteine (module M00021, complete in this genome)]
1) L-Serine => O-Acetyl-L-serine. L-Serine + Acetyl-CoA <=> O-Acetyl-L-serine + CoA (R00586, EC 2.3.1.30). Catalysed by serine O-acetyltransferase: cysE (ETA_00920).
2) O-Acetyl-L-serine + Hydrogen sulfide => L-Cysteine. O-Acetyl-L-serine + Hydrogen sulfide <=> L-Cysteine + Acetate (R00897, EC 2.5.1.47). Catalysed by cysteine synthase: cysK (ETA_11000), ETA_27490.

[Phosphate acetyltransferase-acetate kinase pathway, acetyl-CoA => acetate (module M00579, complete in this genome)]
1) Acetyl-CoA <=> Acetyl phosphate. Acetyl-CoA + Orthophosphate <=> CoA + Acetyl phosphate (R00230, EC 2.3.1.8). Catalysed by phosphate acetyltransferase: pta (ETA_11930).
2) Acetyl phosphate <=> Acetate. ATP + Acetate <=> ADP + Acetyl phosphate (R00315, EC 2.7.2.1). Catalysed by acetate kinase: ackA (ETA_11940).

[Reductive pentose phosphate cycle (Calvin cycle) (module M00165, partly present)]
1) CO2 + D-Ribulose 1,5-bisphosphate => 3-Phospho-D-glycerate. Reaction R00024. No gene is listed for this step.
2) 3-Phospho-D-glycerate <=> 3-Phospho-D-glyceroyl phosphate. Reaction R01512 (pgk), as in step 7 of module M00001.
3) 3-Phospho-D-glyceroyl phosphate <=> D-Glyceraldehyde 3-phosphate. Reaction R01061 (gapA), as in step 6 of module M00001.
4) D-Glyceraldehyde 3-phosphate <=> Glycerone phosphate. Reaction R01015 (tpiA), as in step 5 of module M00001.
5) D-Glyceraldehyde 3-phosphate + Glycerone phosphate <=> D-Fructose 1,6-bisphosphate. Reaction R01068 (fba), as in step 4 of module M00001.
6) D-Fructose 1,6-bisphosphate => D-Fructose 6-phosphate. D-Fructose 1,6-bisphosphate + H2O <=> D-Fructose 6-phosphate + Orthophosphate (R00762, EC 3.1.3.11). Catalysed by fructose-1,6-bisphosphatase II: glpX (ETA_01120); fructose-1,6-bisphosphatase I: fbp (ETA_29370).
7) D-Fructose 6-phosphate + D-Glyceraldehyde 3-phosphate <=> D-Erythrose 4-phosphate + D-Xylulose 5-phosphate. Reaction R01067 (tktB, tktA), as in step 8 of module M00004.
8) D-Erythrose 4-phosphate + Glycerone phosphate => Sedoheptulose 1,7-bisphosphate. Sedoheptulose 1,7-bisphosphate <=> Glycerone phosphate + D-Erythrose 4-phosphate (R01829, EC 4.1.2.13). Catalysed by fructose-bisphosphate aldolase, class II: fba.
9) From the product of step 7: D-Erythrose 4-phosphate + D-Fructose 6-phosphate <=> Sedoheptulose 7-phosphate + D-Glyceraldehyde 3-phosphate. Reaction R08575 (talB, talA), as in step 7 of module M00004.
10) From the product of step 8: Sedoheptulose 1,7-bisphosphate => Sedoheptulose 7-phosphate. Reaction R01845. No gene is listed for this step.
11) Sedoheptulose 7-phosphate + D-Glyceraldehyde 3-phosphate <=> D-Ribose 5-phosphate + D-Xylulose 5-phosphate. Reaction R01641 (tktB, tktA), as in step 6 of module M00004.
12) D-Ribose 5-phosphate <=> D-Ribulose 5-phosphate. Reaction R01056 (rpiA), as in step 5 of module M00004.
13) From the product of step 11: D-Xylulose 5-phosphate <=> D-Ribulose 5-phosphate. Reaction R01529 (rpe), as in step 4 of module M00004.
14) D-Ribulose 5-phosphate => D-Ribulose 1,5-bisphosphate. ATP + D-Ribulose 5-phosphate <=> ADP + D-Ribulose 1,5-bisphosphate (R01523, EC 2.7.1.19). Catalysed by phosphoribulokinase: prkB (ETA_31880).

[Semi-phosphorylative Entner-Doudoroff pathway, gluconate => glycerate-3P (module M00308, partly present)]
1) D-Gluconic acid => 2-Dehydro-3-deoxy-D-gluconate. Reaction R01538. No gene is listed for this step.
2) 2-Dehydro-3-deoxy-D-gluconate => 2-Dehydro-3-deoxy-6-phospho-D-gluconate. ATP + 2-Dehydro-3-deoxy-D-gluconate <=> ADP + 2-Dehydro-3-deoxy-6-phospho-D-gluconate (R01541, EC 2.7.1.45). Catalysed by 2-dehydro-3-deoxygluconokinase: kdgK (ETA_12450), ETA_34390.
3) 2-Dehydro-3-deoxy-6-phospho-D-gluconate <=> D-Glyceraldehyde 3-phosphate + Pyruvate (R05605, EC 4.1.2.14). Catalysed by 2-dehydro-3-deoxyphosphogluconate aldolase / (4S)-4-hydroxy-2-oxoglutarate aldolase: eda (ETA_12440).
4) D-Glyceraldehyde 3-phosphate <=> 3-Phospho-D-glyceroyl phosphate. Reaction R01061 (gapA), as in step 6 of module M00001.
5) 3-Phospho-D-glyceroyl phosphate <=> 3-Phospho-D-glycerate. Reaction R01512 (pgk), as in step 7 of module M00001.

[C4-dicarboxylic acid cycle, phosphoenolpyruvate carboxykinase type (module M00170, partly present)]
1) Phosphoenolpyruvate => Oxaloacetate. Orthophosphate + Oxaloacetate <=> H2O + Phosphoenolpyruvate + CO2 (R00345, EC 4.1.1.31). Catalysed by phosphoenolpyruvate carboxylase: ppc (ETA_01330).
2) Oxaloacetate <=> L-Aspartate. Reaction R00355. No gene is listed for this step.
3) L-Aspartate <=> Oxaloacetate. Reaction R00355. No gene is listed for this step.
4) Oxaloacetate => Phosphoenolpyruvate. ATP + Oxaloacetate <=> ADP + Phosphoenolpyruvate + CO2 (R00341, EC 4.1.1.49). Catalysed by phosphoenolpyruvate carboxykinase (ATP): pckA (ETA_32170).

[Further reactions]
  Acetyl-CoA => Malonyl-CoA. ATP + Acetyl-CoA + HCO3- <=> ADP + Orthophosphate + Malonyl-CoA (R00742, EC 6.4.1.2). Catalysed by acetyl-CoA carboxylase, biotin carboxylase subunit: accC (ETA_02770); acetyl-CoA carboxylase carboxyl transferase subunit alpha: accA (ETA_09060); acetyl-CoA carboxylase carboxyl transferase subunit beta: accD (ETA_11730); acetyl-CoA carboxylase biotin carboxyl carrier protein: accB (ETA_02780).
  3-Hydroxypropionyl-CoA => Propenoyl-CoA. 3-Hydroxypropionyl-CoA <=> Propenoyl-CoA + H2O (R03045, EC 4.2.1.17). Catalysed by 3-hydroxyacyl-CoA dehydrogenase / enoyl-CoA hydratase / 3-hydroxybutyryl-CoA epimerase: fadJ (ETA_11500); 3-hydroxyacyl-CoA dehydrogenase / enoyl-CoA hydratase / 3-hydroxybutyryl-CoA epimerase / enoyl-CoA isomerase: fadB (ETA_02460).
  Crotonoyl-CoA <=> (S)-3-Hydroxybutanoyl-CoA. (S)-3-Hydroxybutanoyl-CoA <=> Crotonoyl-CoA + H2O (R03026, EC 4.2.1.150, 4.2.1.17). Catalysed by short-chain-enoyl-CoA hydratase: ETA_12510; 3-hydroxyacyl-CoA dehydrogenase / enoyl-CoA hydratase / 3-hydroxybutyryl-CoA epimerase: fadJ; 3-hydroxyacyl-CoA dehydrogenase / enoyl-CoA hydratase / 3-hydroxybutyryl-CoA epimerase / enoyl-CoA isomerase: fadB.
  (S)-3-Hydroxybutanoyl-CoA <=> Acetoacetyl-CoA. (S)-3-Hydroxybutanoyl-CoA + NAD+ <=> Acetoacetyl-CoA + NADH + H+ (R01975, EC 1.1.1.35). Catalysed by 3-hydroxyacyl-CoA dehydrogenase / enoyl-CoA hydratase / 3-hydroxybutyryl-CoA epimerase: fadJ; 3-hydroxyacyl-CoA dehydrogenase / enoyl-CoA hydratase / 3-hydroxybutyryl-CoA epimerase / enoyl-CoA isomerase: fadB.
  Acetoacetyl-CoA <=> Acetyl-CoA. 2 Acetyl-CoA <=> CoA + Acetoacetyl-CoA (R00238, EC 2.3.1.9). Catalysed by acetyl-CoA C-acetyltransferase: ETA_08240, ETA_24050.
  Pyruvate => Phosphoenolpyruvate. ATP + Pyruvate + H2O <=> AMP + Phosphoenolpyruvate + Orthophosphate (R00199, EC 2.7.9.2). Catalysed by pyruvate, water dikinase: ppsA (ETA_18240).
  Hydrogen peroxide => Oxygen. 2 Hydrogen peroxide <=> Oxygen + 2 H2O (R00009, EC 1.11.1.6). Catalysed by catalase: ETA_17240.
  Glycine => L-Serine. 5,10-Methylenetetrahydrofolate + Glycine + H2O <=> Tetrahydrofolate + L-Serine (R00945, EC 2.1.2.1). Catalysed by glycine hydroxymethyltransferase: glyA (ETA_10130).
  (S)-Malate <=> Pyruvate. (S)-Malate + NAD+ <=> Pyruvate + CO2 + NADH + H+ (R00214, EC 1.1.1.38). Catalysed by malate dehydrogenase (oxaloacetate-decarboxylating): sfcA (ETA_12950).
  Acetate => Acetyl-CoA. ATP + Acetate + CoA <=> AMP + Diphosphate + Acetyl-CoA (R00235, EC 6.2.1.1). Catalysed by acetyl-CoA synthetase: acs (ETA_30680).
  10-Formyltetrahydrofolate => 5,10-Methenyltetrahydrofolate. 5,10-Methenyltetrahydrofolate + H2O <=> 10-Formyltetrahydrofolate + H+ (R01655, EC 3.5.4.9). Catalysed by methylenetetrahydrofolate dehydrogenase (NADP+) / methenyltetrahydrofolate cyclohydrolase: folD (ETA_24340).
  5,10-Methenyltetrahydrofolate => 5,10-Methylenetetrahydrofolate. 5,10-Methylenetetrahydrofolate + NADP+ <=> 5,10-Methenyltetrahydrofolate + NADPH (R01220, EC 1.5.1.5). Catalysed by methylenetetrahydrofolate dehydrogenase (NADP+) / methenyltetrahydrofolate cyclohydrolase: folD.
  5,10-Methylenetetrahydrofolate => 5-Methyltetrahydrofolate. 5-Methyltetrahydrofolate + NAD+ <=> 5,10-Methylenetetrahydrofolate + NADH + H+ (R07168, EC 1.5.1.54). Catalysed by methylenetetrahydrofolate reductase (NADH): metF (ETA_01290).
  3-Oxopropanoate => Acetyl-CoA. 3-Oxopropanoate + CoA + NAD+ <=> Acetyl-CoA + CO2 + NADH + H+ (R00705, EC 1.2.1.18, 1.2.1.27). Catalysed by malonate-semialdehyde dehydrogenase (acetylating) / methylmalonate-semialdehyde dehydrogenase: ETA_32930.
  3-Oxopropanoate => Acetyl-CoA. 3-Oxopropanoate + CoA + NADP+ <=> Acetyl-CoA + CO2 + NADPH + H+ (R00706, EC 1.2.1.18). Catalysed by malonate-semialdehyde dehydrogenase (acetylating) / methylmalonate-semialdehyde dehydrogenase: ETA_32930.
  D-Ribose 5-phosphate <=> 5-Phospho-alpha-D-ribose 1-diphosphate. ATP + D-Ribose 5-phosphate <=> AMP + 5-Phospho-alpha-D-ribose 1-diphosphate (R01049, EC 2.7.6.1). Catalysed by ribose-phosphate pyrophosphokinase: prs (ETA_18830).
  2-Oxoglutarate <=> L-Glutamate. L-Glutamate + NADP+ + H2O <=> 2-Oxoglutarate + Ammonia + NADPH + H+ (R00248, EC 1.4.1.3). Catalysed by glutamate dehydrogenase (NAD(P)+): gdhA (ETA_17440).
  (Z)-But-2-ene-1,2,3-tricarboxylate <=> (2S,3R)-3-Hydroxybutane-1,2,3-tricarboxylate. (2S,3R)-3-Hydroxybutane-1,2,3-tricarboxylate <=> (Z)-But-2-ene-1,2,3-tricarboxylate + H2O (R04425, EC 4.2.1.99). Catalysed by aconitate hydratase 2 / 2-methylisocitrate dehydratase: acnB; aconitate hydratase A / 2-methylisocitrate dehydratase: acnA.
  Pyruvate => Acetyl-CoA. Pyruvate + CoA + NAD+ <=> Acetyl-CoA + CO2 + NADH + H+ (R00209, EC 1.2.1.104). Catalysed by pyruvate dehydrogenase E1 component: aceE (ETA_08140); dihydrolipoyl dehydrogenase: lpdA; pyruvate dehydrogenase E2 component (dihydrolipoyllysine-residue acetyltransferase): aceF (ETA_08150).
  Crotonoyl-CoA => Butanoyl-CoA. Butanoyl-CoA + NAD+ <=> Crotonoyl-CoA + NADH + H+ (R01171, EC 1.3.1.44). Catalysed by enoyl-[acyl-carrier protein] reductase / trans-2-enoyl-CoA reductase (NAD+): ETA_17430.
  2-Oxoglutarate => Succinyl-CoA. 2-Oxoglutarate + CoA + NAD+ <=> Succinyl-CoA + CO2 + NADH + H+ (R08549, EC 1.2.1.105). Catalysed by 2-oxoglutarate dehydrogenase E1 component: sucA; dihydrolipoyl dehydrogenase: lpdA; 2-oxoglutarate dehydrogenase E2 component (dihydrolipoamide succinyltransferase): sucB.
  alpha-D-Glucose 6-phosphate <=> beta-D-Fructose 6-phosphate (R02740, EC 5.3.1.9). Catalysed by glucose-6-phosphate isomerase: pgi.
  L-Serine => Ammonia + Pyruvate. L-Serine <=> Pyruvate + Ammonia (R00220, EC 4.3.1.17, 4.3.1.19). Catalysed by L-serine dehydratase: sdaA (ETA_15250); threonine dehydratase: ilvA (ETA_01880); L-serine/L-threonine ammonia-lyase: ETA_16240.
  D-Gluconic acid => 6-Phospho-D-gluconate. ATP + D-Gluconic acid <=> ADP + 6-Phospho-D-gluconate (R01737, EC 2.7.1.12). Catalysed by gluconokinase: gntK (ETA_32520).
  Formaldehyde => Formate. S-Formylglutathione + H2O <=> Formate + Glutathione (R00527, EC 3.1.2.12). Catalysed by S-formylglutathione hydrolase: yeiG (ETA_12840).
  Formaldehyde => Formate. S-(Hydroxymethyl)glutathione + NAD+ <=> S-Formylglutathione + NADH + H+ (R06983, EC 1.1.1.284). Catalysed by S-(hydroxymethyl)glutathione dehydrogenase / alcohol dehydrogenase: adhC (ETA_12850).
  Links beta-D-Glucose and D-Glucono-1,5-lactone. beta-D-Glucose + NAD+ <=> D-Glucono-1,5-lactone + NADH + H+ (R01520, EC 1.1.1.47). Catalysed by glucose 1-dehydrogenase: gdh (ETA_30410).
  D-Glucono-1,5-lactone => D-Gluconic acid. D-Glucono-1,5-lactone + H2O <=> D-Gluconic acid (R01519, EC 3.1.1.17). Catalysed by gluconolactonase: ETA_33580.
  Links beta-D-Glucose and D-Glucono-1,5-lactone. beta-D-Glucose + NADP+ <=> D-Glucono-1,5-lactone + NADPH + H+ (R01521, EC 1.1.1.47). Catalysed by glucose 1-dehydrogenase: gdh.

[Modules complete in this genome]
  Serine biosynthesis, glycerate-3P => serine (M00020)
  Cysteine biosynthesis, serine => cysteine (M00021)
  Citrate cycle, first carbon oxidation, oxaloacetate => 2-oxoglutarate (M00010)
  Citrate cycle, second carbon oxidation, 2-oxoglutarate => oxaloacetate (M00011)
  Glycolysis, core module involving three-carbon compounds (M00002)
  Pentose phosphate pathway (Pentose phosphate cycle) (M00004)
  PRPP biosynthesis, ribose-5P => PRPP (M00005)
  Pentose phosphate pathway, oxidative phase, glucose-6P => ribulose-5P (M00006)
  Glycolysis (Embden-Meyerhof pathway), glucose => pyruvate (M00001)
  Pentose phosphate pathway, non-oxidative phase, fructose-6P => ribose-5P (M00007)
  Citrate cycle (TCA cycle, Krebs cycle) (M00009)
  Glycine cleavage system (M00621)
  Phosphate acetyltransferase-acetate kinase pathway, acetyl-CoA => acetate (M00579)
  CAM (Crassulacean acid metabolism), dark (M00168)
  Pyruvate oxidation, pyruvate => acetyl-CoA (M00307)
